DS_GAPFILLED (AmDeep/Metabolic-Modelling-Project): Purine metabolism
Organism: an organism or community that the file does not name
46 reactions.
The model file names no subsystems; reactions are grouped by the subsystem or pathway that their identifiers have in BiGG, VMH, KEGG or MetaCyc, so a group may be only a fragment of its pathway.

- ATP + AMP + H+ <=> 2 ADP in the cytosol. ATP:AMP phosphotransferase (EC 2.7.4.3), no gene assigned. Rhea 12976; KEGG R00127; MetaNetX MNXR95450.
- ATP + AMP + H+ <=> 2 ADP in the d0. ATP:AMP phosphotransferase (EC 2.7.4.3), no gene assigned. Rhea 12976; KEGG R00127; MetaNetX MNXR95450.
- ATP + AMP + H+ <=> 2 ADP in the m0. ATP:AMP phosphotransferase (EC 2.7.4.3), no gene assigned. Rhea 12976; KEGG R00127; MetaNetX MNXR95450.
- ATP + AMP + H+ <=> 2 ADP in the n0. ATP:AMP phosphotransferase (EC 2.7.4.3), no gene assigned. Rhea 12976; KEGG R00127; MetaNetX MNXR95450.
- H2O + 2 H+ + Urea => CO2 + 2 NH3 in the cytosol. Urea amidohydrolase (EC 3.5.1.5), no gene assigned. Rhea 20560; KEGG R00131; MetaNetX MNXR105153.
- ATP + Adenosine => ADP + AMP + H+ in the cytosol. ATP:adenosine 5'-phosphotransferase (EC 2.7.1.20, 2.7.1.74), no gene assigned. Rhea 20825, 20827; KEGG R00185; MetaNetX MNXR95456.
- ATP + GDP <=> ADP + GTP in the cytosol. ATP:GDP phosphotransferase (EC 2.7.4.6), no gene assigned. Rhea 27687, 27689; KEGG R00330; MetaNetX MNXR96119.
- ATP + GDP <=> ADP + GTP in the d0. ATP:GDP phosphotransferase_d0 (EC 2.7.4.6), no gene assigned. Rhea 27687, 27689; KEGG R00330; MetaNetX MNXR96119.
- ATP + GDP <=> ADP + GTP in the m0. ATP:GDP phosphotransferase_m0 (EC 2.7.4.6), no gene assigned. Rhea 27687, 27689; KEGG R00330; MetaNetX MNXR96119.
- ATP + GDP <=> ADP + GTP in the n0. ATP:GDP phosphotransferase_n0 (EC 2.7.4.6), no gene assigned. Rhea 27687, 27689; KEGG R00330; MetaNetX MNXR96119.
- ATP + GDP <=> ADP + GTP in the compartment x0. ATP:GDP phosphotransferase_x0 (EC 2.7.4.6), no gene assigned. Rhea 27687, 27689; KEGG R00330; MetaNetX MNXR96119.
- H2O + L-Glutamine + PRPP => PPi + L-Glutamate + H+ + 5-Phosphoribosylamine in the d0. 5-phosphoribosylamine:diphosphate phospho-alpha-D-ribosyltransferase (glutamate-amidating)_d0 (EC 2.4.2.14), no gene assigned. Rhea 14908; KEGG R01072; MetaNetX MNXR100287.
- ATP + Glycine + 5-Phosphoribosylamine => ADP + Phosphate + H+ + GAR in the d0. 5-Phospho-D-ribosylamine:glycine ligase (ADP-forming) (EC 6.3.4.13), no gene assigned. Rhea 17456; KEGG R04144; MetaNetX MNXR103139.
- 10-Formyltetrahydrofolate + GAR => H+ + Tetrahydrofolate + N-Formyl-GAR in the d0. 10-Formyltetrahydrofolate:5'-phosphoribosylglycinamide formyltransferase_d0 (EC 2.1.2.2), no gene assigned. Rhea 15056; KEGG R04325; MetaNetX MNXR139268.
- H2O + ATP + L-Glutamine + N-Formyl-GAR => ADP + Phosphate + L-Glutamate + H+ + 5'-Phosphoribosylformylglycinamidine in the d0. 5'-Phosphoribosylformylglycinamide:L-glutamine amido-ligase (ADP-forming)_d0 (EC 6.3.5.3), no gene assigned. Rhea 17132; KEGG R04463; MetaNetX MNXR139278, MNXR108904.
- ATP + 5'-Phosphoribosylformylglycinamidine => ADP + Phosphate + H+ + AIR in the d0. 2-(Formamido)-N1-(5-phosphoribosyl)acetamidine cyclo-ligase (ADP-forming)_d0 (EC 6.3.3.1), no gene assigned. Rhea 23033, 23035; KEGG R04208; MetaNetX MNXR139261, MNXR108734.
- H+ + 5'-Phosphoribosyl-4-carboxy-5-aminoimidazole <=> CO2 + AIR in the d0. 1-(5-Phospho-D-ribosyl)-5-amino-4-imidazolecarboxylate carboxy-lyase (EC 4.1.1.21), no gene assigned. Rhea 10794, 10795; KEGG R04209; MetaNetX MNXR108735.
- H2O + IMP <=> FAICAR in the d0. IMP 1,2-hydrolase (decyclizing) (EC 3.5.4.10, 2.1.2.3), no gene assigned. Rhea 18448; KEGG R01127; MetaNetX MNXR100783.
- H2O + NAD + IMP <=> NADH + H+ + XMP in the cytosol. IMP:NAD+ oxidoreductase (EC 1.1.1.205), no gene assigned. Rhea 11711; KEGG R01130; MetaNetX MNXR100830, MNXR138530.
- H2O + ATP + L-Glutamine + XMP => PPi + AMP + L-Glutamate + 3 H+ + GMP in the cytosol. Xanthosine-5'-phosphate:L-glutamine amido-ligase (AMP-forming) (EC 6.3.5.2), no gene assigned. Rhea 11683, 11681; KEGG R01231; MetaNetX MNXR138486, MNXR100384.
- ATP + H+ + GMP <=> ADP + GDP in the cytosol. ATP:GMP phosphotransferase (EC 2.7.4.8), no gene assigned. Rhea 20783; KEGG R00332; MetaNetX MNXR100144.
- GTP + L-Aspartate + IMP => Phosphate + GDP + 2 H+ + Adenylosuccinate in the d0. IMP:L-aspartate ligase (GDP-forming) (EC 6.3.4.4), no gene assigned. Rhea 15756, 15754; KEGG R01135; MetaNetX MNXR140004, MNXR95495.
- Adenylosuccinate <=> AMP + Fumarate in the d0. N6-(1,2-dicarboxyethyl)AMP AMP-lyase (fumarate-forming)_d0 (EC 4.3.2.2), no gene assigned. Rhea 16856; KEGG R01083; MetaNetX MNXR140008, MNXR95493.
- SAICAR <=> H+ + Fumarate + AICAR in the d0. 1-(5'-Phosphoribosyl)-5-amino-4-(N-succinocarboxamide)-imidazole AMP-lyase_d0 (EC 4.3.2.2), no gene assigned. Rhea 23923; KEGG R04559; MetaNetX MNXR108966, MNXR95494.
- 10-Formyltetrahydrofolate + AICAR => Tetrahydrofolate + FAICAR in the d0. 10-Formyltetrahydrofolate:5'-phosphoribosyl-5-amino-4-imidazolecarboxamide formyltransferase_d0 (EC 2.1.2.3), no gene assigned. Rhea 22195; KEGG R04560; MetaNetX MNXR139287.
- ATP + dADP <=> ADP + dATP in the cytosol. ATP:dADP phosphotransferase (EC 2.7.4.6), no gene assigned. Rhea 27677, 27675; KEGG R01137; MetaNetX MNXR101940.
- ATP + dADP <=> ADP + dATP in the d0. ATP:dADP phosphotransferase_d0 (EC 2.7.4.6), no gene assigned. Rhea 27677, 27675; KEGG R01137; MetaNetX MNXR101940.
- ATP + dADP <=> ADP + dATP in the m0. ATP:dADP phosphotransferase_m0 (EC 2.7.4.6), no gene assigned. Rhea 27677, 27675; KEGG R01137; MetaNetX MNXR101940.
- ATP + dADP <=> ADP + dATP in the n0. ATP:dADP phosphotransferase_n0 (EC 2.7.4.6), no gene assigned. Rhea 27677, 27675; KEGG R01137; MetaNetX MNXR101940.
- ATP + dADP <=> ADP + dATP in the compartment x0. ATP:dADP phosphotransferase_x0 (EC 2.7.4.6), no gene assigned. Rhea 27677, 27675; KEGG R01137; MetaNetX MNXR101940.
- ATP + dGDP <=> ADP + dGTP in the cytosol. ATP:dGDP phosphotransferase (EC 2.7.4.6), no gene assigned. Rhea 27693, 27691; KEGG R01857; MetaNetX MNXR96118.
- ATP + dGDP <=> ADP + dGTP in the d0. ATP:dGDP phosphotransferase_d0 (EC 2.7.4.6), no gene assigned. Rhea 27693, 27691; KEGG R01857; MetaNetX MNXR96118.
- ATP + dGDP <=> ADP + dGTP in the m0. ATP:dGDP phosphotransferase_m0 (EC 2.7.4.6), no gene assigned. Rhea 27693, 27691; KEGG R01857; MetaNetX MNXR96118.
- ATP + dGDP <=> ADP + dGTP in the n0. ATP:dGDP phosphotransferase_n0 (EC 2.7.4.6), no gene assigned. Rhea 27693, 27691; KEGG R01857; MetaNetX MNXR96118.
- ATP + dGDP <=> ADP + dGTP in the compartment x0. ATP:dGDP phosphotransferase_x0 (EC 2.7.4.6), no gene assigned. Rhea 27693, 27691; KEGG R01857; MetaNetX MNXR96118.
- H2O + ATP + L-Glutamine + N-Formyl-GAR => ADP + Phosphate + L-Glutamate + H+ + 5'-Phosphoribosylformylglycinamidine in the m0. 5'-Phosphoribosylformylglycinamide:L-glutamine amido-ligase (ADP-forming)_m0 (EC 6.3.5.3), no gene assigned. Rhea 17132; KEGG R04463; MetaNetX MNXR139278, MNXR108904.
- ATP + L-Aspartate + 5'-Phosphoribosyl-4-carboxy-5-aminoimidazole => ADP + Phosphate + H+ + SAICAR in the d0. 1-(5-Phosphoribosyl)-5-amino-4-carboxyimidazole:L-aspartate ligase (ADP-forming)_d0 (EC 6.3.2.6), no gene assigned. Rhea 22629, 22631; KEGG R04591; MetaNetX MNXR108987, MNXR103158.
- H2O + Guanosine <=> Guanine + beta-D-Ribofuranose in the cytosol. Guanosine ribohydrolase (EC 3.2.2.1), no gene assigned. KEGG R01677.
- PRPP + Guanine => PPi + H+ + GMP in the cytosol. GMP:diphosphate 5-phospho-alpha-D-ribosyltransferase (EC 2.4.2.7, 2.4.2.22, 2.4.2.8), no gene assigned. Rhea 25427; KEGG R01229; MetaNetX MNXR100409.
- H2O + Adenosine <=> Adenine + beta-D-Ribofuranose in the cytosol. N-ribosyladenine ribohydrolase (EC 3.2.2.1, 3.2.2.7), no gene assigned. KEGG R01245.
- PRPP + Adenine => PPi + AMP + H+ in the cytosol. AMP:diphosphate phospho-D-ribosyltransferase (EC 2.4.2.7, 2.4.2.8), no gene assigned. Rhea 16612; KEGG R00190; MetaNetX MNXR95482.
- ATP + Sulfate => PPi + APS in the cytosol. sulfate adenylyltransferase (EC 2.7.7.4), no gene assigned. Rhea 18136; KEGG R00529; MetaNetX MNXR104240.
- ATP + APS => ADP + 3-phosphoadenylylsulfate + H+ in the cytosol. ATP:adenylylsulfate 3'-phosphotransferase (EC 2.7.1.25), no gene assigned. KEGG R00509; MetaNetX MNXR95159.
- ATP + Sulfate => PPi + APS in the d0. sulfate adenylyltransferase_d0 (EC 2.7.7.4), no gene assigned. Rhea 18136; KEGG R00529; MetaNetX MNXR104240.
- ATP + APS => ADP + 3-phosphoadenylylsulfate + H+ in the d0. ATP:adenylylsulfate 3'-phosphotransferase (EC 2.7.1.25), no gene assigned. KEGG R00509; MetaNetX MNXR95159.
- ATP + Sulfate => PPi + APS in the n0. sulfate adenylyltransferase_n0 (EC 2.7.7.4), no gene assigned. Rhea 18136; KEGG R00529; MetaNetX MNXR104240.